ecModel_batch (SysBioChalmers/EnzymeConstrained_humanModels): Fatty acid biosynthesis (unsaturated)
Organism: Homo sapiens
96 reactions and 10 genes.

- H+ + malonyl-CoA + oleoyl-CoA -> pmet_HMR_2305 in the cytosol. (arm), encoded by ELOVL5 or ELOVL1 or ELOVL6.
- 0.00010288 prot_Q9NYP7 [extracellular] + pmet_HMR_2305 [cytosol] -> 3-oxo-11-cis-eicosenoyl-CoA [cytosol] + CO2 [cytosol] + CoA [cytosol]. (No1), encoded by ELOVL5.
- 3-oxo-11-cis-eicosenoyl-CoA [cytosol] + H+ [cytosol] + NADPH [cytosol] + 4.7893e-05 prot_Q53GQ0 [extracellular] -> 3(S)-hydroxy-11-cis-eicosenoyl-CoA [cytosol] + NADP+ [cytosol]. (No1), encoded by HSD17B12.
- 3(S)-hydroxy-11-cis-eicosenoyl-CoA -> pmet_HMR_2309 in the cytosol. (arm), encoded by HACD3 or HIGD2A or HACD1 or HACD4 or HACD2.
- pmet_HMR_2309 [cytosol] + 6.6138e-11 prot_Q9P035 [extracellular] -> H2O [cytosol] + trans,cis-2,11-eicosadienoyl-CoA [cytosol]. (No1), encoded by HACD3.
- H+ [cytosol] + NADPH [cytosol] + trans,cis-2,11-eicosadienoyl-CoA [cytosol] + 0.0016244 prot_Q9NZ01 [extracellular] -> (11Z)-eicosenoyl-CoA [cytosol] + NADP+ [cytosol]. (No1), encoded by TECR.
- (11Z)-eicosenoyl-CoA + H+ + malonyl-CoA -> pmet_HMR_2315 in the cytosol. (arm), encoded by ELOVL5 or ELOVL1 or ELOVL6.
- 0.00010288 prot_Q9NYP7 [extracellular] + pmet_HMR_2315 [cytosol] -> 3-oxo-13cis-docosenoyl-CoA [cytosol] + CO2 [cytosol] + CoA [cytosol]. (No1), encoded by ELOVL5.
- 3-oxo-13cis-docosenoyl-CoA [cytosol] + H+ [cytosol] + NADPH [cytosol] + 4.7893e-05 prot_Q53GQ0 [extracellular] -> 3(S)-hydroxy-13-cis-docosenoyl-CoA [cytosol] + NADP+ [cytosol]. (No1), encoded by HSD17B12.
- 3(S)-hydroxy-13-cis-docosenoyl-CoA -> pmet_HMR_2319 in the cytosol. (arm), encoded by HACD3 or HIGD2A or HACD1 or HACD4 or HACD2.
- 6.6138e-11 prot_Q9P035 [extracellular] + pmet_HMR_2319 [cytosol] -> H2O [cytosol] + trans,cis-2,13-docosadienoyl-CoA [cytosol]. (No1), encoded by HACD3.
- H+ [cytosol] + NADPH [cytosol] + trans,cis-2,13-docosadienoyl-CoA [cytosol] + 0.0016244 prot_Q9NZ01 [extracellular] -> (13Z)-docosenoyl-CoA [cytosol] + NADP+ [cytosol]. (No1), encoded by TECR.
- (13Z)-docosenoyl-CoA + H+ + malonyl-CoA -> pmet_HMR_2324 in the cytosol. (arm), encoded by ELOVL5 or ELOVL1 or ELOVL6.
- 0.00010288 prot_Q9NYP7 [extracellular] + pmet_HMR_2324 [cytosol] -> 3-oxo-cis-15-tetracosaenoyl-CoA [cytosol] + CO2 [cytosol] + CoA [cytosol]. (No1), encoded by ELOVL5.
- 3-oxo-cis-15-tetracosaenoyl-CoA [cytosol] + H+ [cytosol] + NADPH [cytosol] + 4.7893e-05 prot_Q53GQ0 [extracellular] -> 3(S)-hydroxy-cis-15-tetracosaenoyl-CoA [cytosol] + NADP+ [cytosol]. (No1), encoded by HSD17B12.
- 3(S)-hydroxy-cis-15-tetracosaenoyl-CoA -> pmet_HMR_2328 in the cytosol. (arm), encoded by HACD3 or HIGD2A or HACD1 or HACD4 or HACD2.
- 6.6138e-11 prot_Q9P035 [extracellular] + pmet_HMR_2328 [cytosol] -> H2O [cytosol] + trans,cis-2,15-tetracosadienoyl-CoA [cytosol]. (No1), encoded by HACD3.
- H+ [cytosol] + NADPH [cytosol] + trans,cis-2,15-tetracosadienoyl-CoA [cytosol] + 0.0016244 prot_Q9NZ01 [extracellular] -> (15Z)-tetracosenoyl-CoA [cytosol] + NADP+ [cytosol]. (No1), encoded by TECR.
- (15Z)-tetracosenoyl-CoA + H+ + malonyl-CoA -> pmet_HMR_2332 in the cytosol. (arm), encoded by ELOVL5 or ELOVL1 or ELOVL6.
- 0.00010288 prot_Q9NYP7 [extracellular] + pmet_HMR_2332 [cytosol] -> 3-oxo-hexacosenoyl-CoA [cytosol] + CO2 [cytosol] + CoA [cytosol]. (No1), encoded by ELOVL5.
- 3-oxo-hexacosenoyl-CoA [cytosol] + H+ [cytosol] + NADPH [cytosol] + 4.7893e-05 prot_Q53GQ0 [extracellular] -> 3(S)-hydroxy-hexacosenoyl-CoA [cytosol] + NADP+ [cytosol]. (No1), encoded by HSD17B12.
- 3(S)-hydroxy-hexacosenoyl-CoA -> pmet_HMR_2336 in the cytosol. (arm), encoded by HACD3 or HIGD2A or HACD1 or HACD4 or HACD2.
- 6.6138e-11 prot_Q9P035 [extracellular] + pmet_HMR_2336 [cytosol] -> H2O [cytosol] + trans,cis-2,17-hexacosadienoyl-CoA [cytosol]. (No1), encoded by HACD3.
- H+ [cytosol] + NADPH [cytosol] + trans,cis-2,17-hexacosadienoyl-CoA [cytosol] + 0.0016244 prot_Q9NZ01 [extracellular] -> hexacosenoyl-CoA [cytosol] + NADP+ [cytosol]. (No1), encoded by TECR.
- 6.6138e-11 prot_Q9BW72 [extracellular] + pmet_HMR_2336 [cytosol] -> H2O [cytosol] + trans,cis-2,17-hexacosadienoyl-CoA [cytosol]. (No2), encoded by HIGD2A.
- 6.6138e-11 prot_B0YJ81 [extracellular] + pmet_HMR_2336 [cytosol] -> H2O [cytosol] + trans,cis-2,17-hexacosadienoyl-CoA [cytosol]. (No3), encoded by HACD1.
- 6.6138e-11 prot_Q5VWC8 [extracellular] + pmet_HMR_2336 [cytosol] -> H2O [cytosol] + trans,cis-2,17-hexacosadienoyl-CoA [cytosol]. (No4), encoded by HACD4.
- 6.6138e-11 prot_Q6Y1H2 [extracellular] + pmet_HMR_2336 [cytosol] -> H2O [cytosol] + trans,cis-2,17-hexacosadienoyl-CoA [cytosol]. (No5), encoded by HACD2.
- 0.00010288 prot_Q9BW60 [extracellular] + pmet_HMR_2332 [cytosol] -> 3-oxo-hexacosenoyl-CoA [cytosol] + CO2 [cytosol] + CoA [cytosol]. (No2), encoded by ELOVL1.
- 0.00010288 prot_Q9H5J4 [extracellular] + pmet_HMR_2332 [cytosol] -> 3-oxo-hexacosenoyl-CoA [cytosol] + CO2 [cytosol] + CoA [cytosol]. (No3), encoded by ELOVL6.
- 6.6138e-11 prot_Q9BW72 [extracellular] + pmet_HMR_2328 [cytosol] -> H2O [cytosol] + trans,cis-2,15-tetracosadienoyl-CoA [cytosol]. (No2), encoded by HIGD2A.
- 6.6138e-11 prot_B0YJ81 [extracellular] + pmet_HMR_2328 [cytosol] -> H2O [cytosol] + trans,cis-2,15-tetracosadienoyl-CoA [cytosol]. (No3), encoded by HACD1.
- 6.6138e-11 prot_Q5VWC8 [extracellular] + pmet_HMR_2328 [cytosol] -> H2O [cytosol] + trans,cis-2,15-tetracosadienoyl-CoA [cytosol]. (No4), encoded by HACD4.
- 6.6138e-11 prot_Q6Y1H2 [extracellular] + pmet_HMR_2328 [cytosol] -> H2O [cytosol] + trans,cis-2,15-tetracosadienoyl-CoA [cytosol]. (No5), encoded by HACD2.
- 0.00010288 prot_Q9BW60 [extracellular] + pmet_HMR_2324 [cytosol] -> 3-oxo-cis-15-tetracosaenoyl-CoA [cytosol] + CO2 [cytosol] + CoA [cytosol]. (No2), encoded by ELOVL1.
- 0.00010288 prot_Q9H5J4 [extracellular] + pmet_HMR_2324 [cytosol] -> 3-oxo-cis-15-tetracosaenoyl-CoA [cytosol] + CO2 [cytosol] + CoA [cytosol]. (No3), encoded by ELOVL6.
- 6.6138e-11 prot_Q9BW72 [extracellular] + pmet_HMR_2319 [cytosol] -> H2O [cytosol] + trans,cis-2,13-docosadienoyl-CoA [cytosol]. (No2), encoded by HIGD2A.
- 6.6138e-11 prot_B0YJ81 [extracellular] + pmet_HMR_2319 [cytosol] -> H2O [cytosol] + trans,cis-2,13-docosadienoyl-CoA [cytosol]. (No3), encoded by HACD1.
- 6.6138e-11 prot_Q5VWC8 [extracellular] + pmet_HMR_2319 [cytosol] -> H2O [cytosol] + trans,cis-2,13-docosadienoyl-CoA [cytosol]. (No4), encoded by HACD4.
- 6.6138e-11 prot_Q6Y1H2 [extracellular] + pmet_HMR_2319 [cytosol] -> H2O [cytosol] + trans,cis-2,13-docosadienoyl-CoA [cytosol]. (No5), encoded by HACD2.
- 0.00010288 prot_Q9BW60 [extracellular] + pmet_HMR_2315 [cytosol] -> 3-oxo-13cis-docosenoyl-CoA [cytosol] + CO2 [cytosol] + CoA [cytosol]. (No2), encoded by ELOVL1.
- 0.00010288 prot_Q9H5J4 [extracellular] + pmet_HMR_2315 [cytosol] -> 3-oxo-13cis-docosenoyl-CoA [cytosol] + CO2 [cytosol] + CoA [cytosol]. (No3), encoded by ELOVL6.
- pmet_HMR_2309 [cytosol] + 6.6138e-11 prot_Q9BW72 [extracellular] -> H2O [cytosol] + trans,cis-2,11-eicosadienoyl-CoA [cytosol]. (No2), encoded by HIGD2A.
- 6.6138e-11 prot_B0YJ81 [extracellular] + pmet_HMR_2309 [cytosol] -> H2O [cytosol] + trans,cis-2,11-eicosadienoyl-CoA [cytosol]. (No3), encoded by HACD1.
- pmet_HMR_2309 [cytosol] + 6.6138e-11 prot_Q5VWC8 [extracellular] -> H2O [cytosol] + trans,cis-2,11-eicosadienoyl-CoA [cytosol]. (No4), encoded by HACD4.
- 6.6138e-11 prot_Q6Y1H2 [extracellular] + pmet_HMR_2309 [cytosol] -> H2O [cytosol] + trans,cis-2,11-eicosadienoyl-CoA [cytosol]. (No5), encoded by HACD2.
- 0.00010288 prot_Q9BW60 [extracellular] + pmet_HMR_2305 [cytosol] -> 3-oxo-11-cis-eicosenoyl-CoA [cytosol] + CO2 [cytosol] + CoA [cytosol]. (No2), encoded by ELOVL1.
- 0.00010288 prot_Q9H5J4 [extracellular] + pmet_HMR_2305 [cytosol] -> 3-oxo-11-cis-eicosenoyl-CoA [cytosol] + CO2 [cytosol] + CoA [cytosol]. (No3), encoded by ELOVL6.
- cis-vaccenoyl-CoA + H+ + malonyl-CoA -> pmet_HMR_2342 in the cytosol. (arm), encoded by ELOVL5 or ELOVL1 or ELOVL6.
- 0.00010288 prot_Q9NYP7 [extracellular] + pmet_HMR_2342 [cytosol] -> 3-oxo-13-cis-eicosenoyl-CoA [cytosol] + CO2 [cytosol] + CoA [cytosol]. (No1), encoded by ELOVL5.
- 3-oxo-13-cis-eicosenoyl-CoA [cytosol] + H+ [cytosol] + NADPH [cytosol] + 4.7893e-05 prot_Q53GQ0 [extracellular] -> 3(S)-hydroxy-13-cis-eicosenoyl-CoA [cytosol] + NADP+ [cytosol]. (No1), encoded by HSD17B12.
- 3(S)-hydroxy-13-cis-eicosenoyl-CoA -> pmet_HMR_2344 in the cytosol. (arm), encoded by HACD3 or HIGD2A or HACD1 or HACD4 or HACD2.
- 6.6138e-11 prot_Q9P035 [extracellular] + pmet_HMR_2344 [cytosol] -> H2O [cytosol] + trans,cis-2,13-eicosadienoyl-CoA [cytosol]. (No1), encoded by HACD3.
- H+ [cytosol] + NADPH [cytosol] + trans,cis-2,13-eicosadienoyl-CoA [cytosol] + 0.0016244 prot_Q9NZ01 [extracellular] -> (13Z)-eicosenoyl-CoA [cytosol] + NADP+ [cytosol]. (No1), encoded by TECR.
- 6.6138e-11 prot_Q9BW72 [extracellular] + pmet_HMR_2344 [cytosol] -> H2O [cytosol] + trans,cis-2,13-eicosadienoyl-CoA [cytosol]. (No2), encoded by HIGD2A.
- 6.6138e-11 prot_B0YJ81 [extracellular] + pmet_HMR_2344 [cytosol] -> H2O [cytosol] + trans,cis-2,13-eicosadienoyl-CoA [cytosol]. (No3), encoded by HACD1.
- 6.6138e-11 prot_Q5VWC8 [extracellular] + pmet_HMR_2344 [cytosol] -> H2O [cytosol] + trans,cis-2,13-eicosadienoyl-CoA [cytosol]. (No4), encoded by HACD4.
- 6.6138e-11 prot_Q6Y1H2 [extracellular] + pmet_HMR_2344 [cytosol] -> H2O [cytosol] + trans,cis-2,13-eicosadienoyl-CoA [cytosol]. (No5), encoded by HACD2.
- 0.00010288 prot_Q9BW60 [extracellular] + pmet_HMR_2342 [cytosol] -> 3-oxo-13-cis-eicosenoyl-CoA [cytosol] + CO2 [cytosol] + CoA [cytosol]. (No2), encoded by ELOVL1.
- 0.00010288 prot_Q9H5J4 [extracellular] + pmet_HMR_2342 [cytosol] -> 3-oxo-13-cis-eicosenoyl-CoA [cytosol] + CO2 [cytosol] + CoA [cytosol]. (No3), encoded by ELOVL6.
- (7Z)-octadecenoyl-CoA + H+ + malonyl-CoA -> pmet_HMR_2347 in the cytosol. (arm), encoded by ELOVL5 or ELOVL1 or ELOVL6.
- 0.00010288 prot_Q9NYP7 [extracellular] + pmet_HMR_2347 [cytosol] -> 3-oxo-9-cis-eicosenoyl-CoA [cytosol] + CO2 [cytosol] + CoA [cytosol]. (No1), encoded by ELOVL5.
- 3-oxo-9-cis-eicosenoyl-CoA [cytosol] + H+ [cytosol] + NADPH [cytosol] + 4.7893e-05 prot_Q53GQ0 [extracellular] -> 3(S)-hydroxy-9-cis-eicosenoyl-CoA [cytosol] + NADP+ [cytosol]. (No1), encoded by HSD17B12.
- 3(S)-hydroxy-9-cis-eicosenoyl-CoA -> pmet_HMR_2349 in the cytosol. (arm), encoded by HACD3 or HIGD2A or HACD1 or HACD4 or HACD2.
- 6.6138e-11 prot_Q9P035 [extracellular] + pmet_HMR_2349 [cytosol] -> H2O [cytosol] + trans,cis-2,9-eicosadienoyl-CoA [cytosol]. (No1), encoded by HACD3.
- H+ [cytosol] + NADPH [cytosol] + trans,cis-2,9-eicosadienoyl-CoA [cytosol] + 0.0016244 prot_Q9NZ01 [extracellular] -> 9-eicosenoyl-CoA [cytosol] + NADP+ [cytosol]. (No1), encoded by TECR.
- 9-eicosenoyl-CoA + H+ + malonyl-CoA -> pmet_HMR_2353 in the cytosol. (arm), encoded by ELOVL5 or ELOVL1 or ELOVL6.
- 0.00010288 prot_Q9NYP7 [extracellular] + pmet_HMR_2353 [cytosol] -> 3-oxo-11cis-docosenoyl-CoA [cytosol] + CO2 [cytosol] + CoA [cytosol]. (No1), encoded by ELOVL5.
- 3-oxo-11cis-docosenoyl-CoA [cytosol] + H+ [cytosol] + NADPH [cytosol] + 4.7893e-05 prot_Q53GQ0 [extracellular] -> 3(S)-hydroxy-11-cis-docosenoyl-CoA [cytosol] + NADP+ [cytosol]. (No1), encoded by HSD17B12.
- 3(S)-hydroxy-11-cis-docosenoyl-CoA -> pmet_HMR_2355 in the cytosol. (arm), encoded by HACD3 or HIGD2A or HACD1 or HACD4 or HACD2.
- 6.6138e-11 prot_Q9P035 [extracellular] + pmet_HMR_2355 [cytosol] -> H2O [cytosol] + trans,cis-2,11-docosadienoyl-CoA [cytosol]. (No1), encoded by HACD3.
- H+ [cytosol] + NADPH [cytosol] + trans,cis-2,11-docosadienoyl-CoA [cytosol] + 0.0016244 prot_Q9NZ01 [extracellular] -> (11Z)-docosenoyl-CoA [cytosol] + NADP+ [cytosol]. (No1), encoded by TECR.
- 6.6138e-11 prot_Q9BW72 [extracellular] + pmet_HMR_2355 [cytosol] -> H2O [cytosol] + trans,cis-2,11-docosadienoyl-CoA [cytosol]. (No2), encoded by HIGD2A.
- 6.6138e-11 prot_B0YJ81 [extracellular] + pmet_HMR_2355 [cytosol] -> H2O [cytosol] + trans,cis-2,11-docosadienoyl-CoA [cytosol]. (No3), encoded by HACD1.
- 6.6138e-11 prot_Q5VWC8 [extracellular] + pmet_HMR_2355 [cytosol] -> H2O [cytosol] + trans,cis-2,11-docosadienoyl-CoA [cytosol]. (No4), encoded by HACD4.
- 6.6138e-11 prot_Q6Y1H2 [extracellular] + pmet_HMR_2355 [cytosol] -> H2O [cytosol] + trans,cis-2,11-docosadienoyl-CoA [cytosol]. (No5), encoded by HACD2.
- 0.00010288 prot_Q9BW60 [extracellular] + pmet_HMR_2353 [cytosol] -> 3-oxo-11cis-docosenoyl-CoA [cytosol] + CO2 [cytosol] + CoA [cytosol]. (No2), encoded by ELOVL1.
- 0.00010288 prot_Q9H5J4 [extracellular] + pmet_HMR_2353 [cytosol] -> 3-oxo-11cis-docosenoyl-CoA [cytosol] + CO2 [cytosol] + CoA [cytosol]. (No3), encoded by ELOVL6.
- 6.6138e-11 prot_Q9BW72 [extracellular] + pmet_HMR_2349 [cytosol] -> H2O [cytosol] + trans,cis-2,9-eicosadienoyl-CoA [cytosol]. (No2), encoded by HIGD2A.
- 6.6138e-11 prot_B0YJ81 [extracellular] + pmet_HMR_2349 [cytosol] -> H2O [cytosol] + trans,cis-2,9-eicosadienoyl-CoA [cytosol]. (No3), encoded by HACD1.
- 6.6138e-11 prot_Q5VWC8 [extracellular] + pmet_HMR_2349 [cytosol] -> H2O [cytosol] + trans,cis-2,9-eicosadienoyl-CoA [cytosol]. (No4), encoded by HACD4.
- 6.6138e-11 prot_Q6Y1H2 [extracellular] + pmet_HMR_2349 [cytosol] -> H2O [cytosol] + trans,cis-2,9-eicosadienoyl-CoA [cytosol]. (No5), encoded by HACD2.
- 0.00010288 prot_Q9BW60 [extracellular] + pmet_HMR_2347 [cytosol] -> 3-oxo-9-cis-eicosenoyl-CoA [cytosol] + CO2 [cytosol] + CoA [cytosol]. (No2), encoded by ELOVL1.
- 0.00010288 prot_Q9H5J4 [extracellular] + pmet_HMR_2347 [cytosol] -> 3-oxo-9-cis-eicosenoyl-CoA [cytosol] + CO2 [cytosol] + CoA [cytosol]. (No3), encoded by ELOVL6.
- (6Z,9Z)-octadecadienoyl-CoA + H+ + malonyl-CoA -> pmet_HMR_2361 in the cytosol. (arm), encoded by ELOVL5 or ELOVL1 or ELOVL6.
- 0.00010288 prot_Q9NYP7 [extracellular] + pmet_HMR_2361 [cytosol] -> 3-oxo-eicosadienoyl-CoA [cytosol] + CO2 [cytosol] + CoA [cytosol]. (No1), encoded by ELOVL5.
- 3-oxo-eicosadienoyl-CoA [cytosol] + H+ [cytosol] + NADPH [cytosol] + 4.7893e-05 prot_Q53GQ0 [extracellular] -> 3(S)-hydroxy-3-oxo-eicosadienoyl-CoA [cytosol] + NADP+ [cytosol]. (No1), encoded by HSD17B12.
- 3(S)-hydroxy-3-oxo-eicosadienoyl-CoA -> pmet_HMR_2363 in the cytosol. (arm), encoded by HACD3 or HIGD2A or HACD1 or HACD4 or HACD2.
- 6.6138e-11 prot_Q9P035 [extracellular] + pmet_HMR_2363 [cytosol] -> H2O [cytosol] + trans,cis-2,8,11-eicosatrienoyl-CoA [cytosol]. (No1), encoded by HACD3.
- H+ [cytosol] + NADPH [cytosol] + trans,cis-2,8,11-eicosatrienoyl-CoA [cytosol] + 0.0016244 prot_Q9NZ01 [extracellular] -> (8Z,11Z)-eicosadienoyl-CoA [cytosol] + NADP+ [cytosol]. (No1), encoded by TECR.
- 6.6138e-11 prot_Q9BW72 [extracellular] + pmet_HMR_2363 [cytosol] -> H2O [cytosol] + trans,cis-2,8,11-eicosatrienoyl-CoA [cytosol]. (No2), encoded by HIGD2A.
- 6.6138e-11 prot_B0YJ81 [extracellular] + pmet_HMR_2363 [cytosol] -> H2O [cytosol] + trans,cis-2,8,11-eicosatrienoyl-CoA [cytosol]. (No3), encoded by HACD1.
- 6.6138e-11 prot_Q5VWC8 [extracellular] + pmet_HMR_2363 [cytosol] -> H2O [cytosol] + trans,cis-2,8,11-eicosatrienoyl-CoA [cytosol]. (No4), encoded by HACD4.
- 6.6138e-11 prot_Q6Y1H2 [extracellular] + pmet_HMR_2363 [cytosol] -> H2O [cytosol] + trans,cis-2,8,11-eicosatrienoyl-CoA [cytosol]. (No5), encoded by HACD2.
- 0.00010288 prot_Q9BW60 [extracellular] + pmet_HMR_2361 [cytosol] -> 3-oxo-eicosadienoyl-CoA [cytosol] + CO2 [cytosol] + CoA [cytosol]. (No2), encoded by ELOVL1.
- 0.00010288 prot_Q9H5J4 [extracellular] + pmet_HMR_2361 [cytosol] -> 3-oxo-eicosadienoyl-CoA [cytosol] + CO2 [cytosol] + CoA [cytosol]. (No3), encoded by ELOVL6.